filtered-Reactions.tbl (DriesClose/Validation-PaRMMoSaHN): menaquinol-6 biosynthesis
Organism: an organism or community that the file does not name
3 reactions and 1 gene.

- S-Adenosyl-L-methionine + Demethylphylloquinone → H+ + S-Adenosyl-homocysteine + Vitamin K1 in the cytosol. rxn04674 (EC 2.1.1.163), encoded by EGBHEG_02625.
- S-Adenosyl-L-methionine + 2-Demethylmenaquinol 8 → H+ + S-Adenosyl-homocysteine + Menaquinol 8 in the cytosol. S-adenosylmethione:2-demthylmenaquinole methyltransferase (menaquinone 8) (EC 2.1.1.163), encoded by EGBHEG_02625.
- S-Adenosyl-L-methionine + 2-[(2E,6E,10E,14E,18E)-3,7,11,15,19,23-hexamethyltetracosa-2,6,10,14,18,22-hexaen-1-yl]naphthalene-1,4-diol → H+ + S-Adenosyl-homocysteine + Menaquinol6 in the cytosol. RXN-9220 (EC 2.1.1.163), encoded by EGBHEG_02625.